Biosynthesis of secondary metabolites - Auritidibacter sp. NML130574 (part 1 of 2)
KEGG pathway aul01110
Organism: Auritidibacter sp. NML130574 (Prokaryotes > Bacteria > Actinomycetota > Auritidibacter)
The steps and any description are KEGG's general ones. This genome's genes are matched to them by orthology.
Only part of this genome's gene assignments is listed here.
Class: Pathway map

Valine/isoleucine biosynthesis, pyruvate => valine / 2-oxobutanoate => isoleucine (module M00019, complete in this genome)
Step 1: Pyruvate <=> (S)-2-Acetolactate. (S)-2-Acetolactate + CO2 <=> 2 Pyruvate (R00226, EC 2.2.1.6). Catalysed by acetolactate synthase I/II/III large subunit: DCC27_001910, DCC27_010285, DCC27_010730; acetolactate synthase I/III small subunit: DCC27_001915.
Step 2: (S)-2-Acetolactate <=> 3-Hydroxy-3-methyl-2-oxobutanoic acid (R05071, EC 1.1.1.86). Catalysed by ketol-acid reductoisomerase: DCC27_001920.
Step 3: 3-Hydroxy-3-methyl-2-oxobutanoic acid <=> (R)-2,3-Dihydroxy-3-methylbutanoate. (R)-2,3-Dihydroxy-3-methylbutanoate + NADP+ <=> 3-Hydroxy-3-methyl-2-oxobutanoic acid + NADPH + H+ (R04440, EC 1.1.1.86). Catalysed by ketol-acid reductoisomerase: DCC27_001920.
  Alternative to steps 2-3: (S)-2-Acetolactate => (R)-2,3-Dihydroxy-3-methylbutanoate. (R)-2,3-Dihydroxy-3-methylbutanoate + NADP+ <=> (S)-2-Acetolactate + NADPH + H+ (R04439, EC 1.1.1.86). Catalysed by ketol-acid reductoisomerase: DCC27_001920.
Step 4: (R)-2,3-Dihydroxy-3-methylbutanoate <=> 3-Methyl-2-oxobutanoic acid. (R)-2,3-Dihydroxy-3-methylbutanoate <=> 3-Methyl-2-oxobutanoic acid + H2O (R04441, EC 4.2.1.9). Catalysed by dihydroxy-acid dehydratase: ilvD (DCC27_001905).
Step 5: 3-Methyl-2-oxobutanoic acid <=> L-Valine. L-Valine + 2-Oxoglutarate <=> 3-Methyl-2-oxobutanoic acid + L-Glutamate (R01214, EC 2.6.1.42). Catalysed by branched-chain amino acid aminotransferase: DCC27_001940.
Step 6: New starting compound: 2-Oxobutanoate <=> (S)-2-Aceto-2-hydroxybutanoate. Pyruvate + 2-Oxobutanoate <=> (S)-2-Aceto-2-hydroxybutanoate + CO2 (R08648, EC 2.2.1.6). Catalysed by acetolactate synthase I/II/III large subunit: DCC27_001910, DCC27_010285, DCC27_010730; acetolactate synthase I/III small subunit: DCC27_001915.
Step 7: (S)-2-Aceto-2-hydroxybutanoate <=> (R)-3-Hydroxy-3-methyl-2-oxopentanoate (R05069, EC 1.1.1.86). Catalysed by ketol-acid reductoisomerase: DCC27_001920.
Step 8: (R)-3-Hydroxy-3-methyl-2-oxopentanoate <=> (R)-2,3-Dihydroxy-3-methylpentanoate. (R)-2,3-Dihydroxy-3-methylpentanoate + NADP+ <=> (R)-3-Hydroxy-3-methyl-2-oxopentanoate + NADPH + H+ (R05068, EC 1.1.1.86). Catalysed by ketol-acid reductoisomerase: DCC27_001920.
Step 9: (R)-2,3-Dihydroxy-3-methylpentanoate <=> (S)-3-Methyl-2-oxopentanoic acid. (R)-2,3-Dihydroxy-3-methylpentanoate <=> (S)-3-Methyl-2-oxopentanoic acid + H2O (R05070, EC 4.2.1.9). Catalysed by dihydroxy-acid dehydratase: ilvD.
Step 10: (S)-3-Methyl-2-oxopentanoic acid <=> L-Isoleucine. L-Isoleucine + 2-Oxoglutarate <=> (S)-3-Methyl-2-oxopentanoic acid + L-Glutamate (R02199, EC 2.6.1.42). Catalysed by branched-chain amino acid aminotransferase: DCC27_001940.

Histidine biosynthesis, PRPP => histidine (module M00026, complete in this genome)
Step 1: 5-Phospho-alpha-D-ribose 1-diphosphate <=> 1-(5-Phospho-D-ribosyl)-ATP. 1-(5-Phospho-D-ribosyl)-ATP + Diphosphate <=> ATP + 5-Phospho-alpha-D-ribose 1-diphosphate (R01071, EC 2.4.2.17). Catalysed by ATP phosphoribosyltransferase: DCC27_003115.
Step 2: 1-(5-Phospho-D-ribosyl)-ATP <=> Phosphoribosyl-AMP. 1-(5-Phospho-D-ribosyl)-ATP + H2O <=> Phosphoribosyl-AMP + Diphosphate (R04035, EC 3.6.1.31). Catalysed by phosphoribosyl-ATP pyrophosphohydrolase: DCC27_003110.
Step 3: Phosphoribosyl-AMP <=> 5-(5-Phospho-D-ribosylaminoformimino)-1-(5-phosphoribosyl)-imidazole-4-carboxamide. Phosphoribosyl-AMP + H2O <=> 5-(5-Phospho-D-ribosylaminoformimino)-1-(5-phosphoribosyl)-imidazole-4-carboxamide (R04037, EC 3.5.4.19). Catalysed by phosphoribosyl-AMP cyclohydrolase: DCC27_003130.
Step 4: 5-(5-Phospho-D-ribosylaminoformimino)-1-(5-phosphoribosyl)-imidazole-4-carboxamide <=> N-(5'-Phospho-D-1'-ribulosylformimino)-5-amino-1-(5''-phospho-D-ribosyl)-4-imidazolecarboxamide (R04640, EC 5.3.1.16). Catalysed by phosphoribosyl isomerase A: priA (DCC27_005100).
Step 5: N-(5'-Phospho-D-1'-ribulosylformimino)-5-amino-1-(5''-phospho-D-ribosyl)-4-imidazolecarboxamide <=> D-erythro-1-(Imidazol-4-yl)glycerol 3-phosphate. N-(5'-Phospho-D-1'-ribulosylformimino)-5-amino-1-(5''-phospho-D-ribosyl)-4-imidazolecarboxamide + L-Glutamine <=> D-erythro-1-(Imidazol-4-yl)glycerol 3-phosphate + 1-(5'-Phosphoribosyl)-5-amino-4-imidazolecarboxamide + L-Glutamate (R04558, EC 4.3.2.10). Catalysed by imidazole glycerol-phosphate synthase subunit HisF: hisF (DCC27_003120); imidazole glycerol-phosphate synthase subunit HisH: hisH (DCC27_005105).
Step 6: D-erythro-1-(Imidazol-4-yl)glycerol 3-phosphate <=> 3-(Imidazol-4-yl)-2-oxopropyl phosphate. D-erythro-1-(Imidazol-4-yl)glycerol 3-phosphate <=> 3-(Imidazol-4-yl)-2-oxopropyl phosphate + H2O (R03457, EC 4.2.1.19). Catalysed by imidazoleglycerol-phosphate dehydratase: hisB (DCC27_005110).
Step 7: 3-(Imidazol-4-yl)-2-oxopropyl phosphate <=> L-Histidinol phosphate. L-Histidinol phosphate + 2-Oxoglutarate <=> 3-(Imidazol-4-yl)-2-oxopropyl phosphate + L-Glutamate (R03243, EC 2.6.1.9). Catalysed by histidinol-phosphate aminotransferase: DCC27_005115, DCC27_010975.
Step 8: L-Histidinol phosphate <=> L-Histidinol. L-Histidinol phosphate + H2O <=> L-Histidinol + Orthophosphate (R03013, EC 3.1.3.15). Catalysed by histidinol-phosphatase: hisN (DCC27_001505).
Step 9: L-Histidinol <=> L-Histidinal. L-Histidinol + NAD+ <=> L-Histidinal + NADH + H+ (R03012, EC 1.1.1.23). Catalysed by histidinol dehydrogenase: hisD (DCC27_011400).
Step 10: L-Histidinal <=> L-Histidine. L-Histidinal + H2O + NAD+ <=> L-Histidine + NADH + H+ (R01163, EC 1.1.1.23). Catalysed by histidinol dehydrogenase: hisD.

C5 isoprenoid biosynthesis, mevalonate pathway (module M00095, complete in this genome)
Step 1: Acetyl-CoA <=> Acetoacetyl-CoA. 2 Acetyl-CoA <=> CoA + Acetoacetyl-CoA (R00238, EC 2.3.1.9). Catalysed by acetyl-CoA C-acetyltransferase: DCC27_003555, DCC27_004955, DCC27_008390, DCC27_008860.
Step 2: Acetoacetyl-CoA + Acetyl-CoA <=> (S)-3-Hydroxy-3-methylglutaryl-CoA. (S)-3-Hydroxy-3-methylglutaryl-CoA + CoA <=> Acetyl-CoA + H2O + Acetoacetyl-CoA (R01978, EC 2.3.3.10). Catalysed by hydroxymethylglutaryl-CoA synthase: DCC27_011100.
Step 3: (S)-3-Hydroxy-3-methylglutaryl-CoA <=> (R)-Mevalonate. (R)-Mevalonate + CoA + 2 NADP+ <=> (S)-3-Hydroxy-3-methylglutaryl-CoA + 2 NADPH + 2 H+ (R02082, EC 1.1.1.34). Catalysed by hydroxymethylglutaryl-CoA reductase (NADPH): DCC27_011095.
Step 4: (R)-Mevalonate <=> (R)-5-Phosphomevalonate. ATP + (R)-Mevalonate <=> ADP + (R)-5-Phosphomevalonate (R02245, EC 2.7.1.36). Catalysed by mevalonate kinase: mvk (DCC27_011075).
Step 5: (R)-5-Phosphomevalonate <=> (R)-5-Diphosphomevalonate. ATP + (R)-5-Phosphomevalonate <=> ADP + (R)-5-Diphosphomevalonate (R03245, EC 2.7.4.2). Catalysed by phosphomevalonate kinase: DCC27_011085.
Step 6: (R)-5-Diphosphomevalonate <=> Isopentenyl diphosphate. ATP + (R)-5-Diphosphomevalonate <=> ADP + Orthophosphate + Isopentenyl diphosphate + CO2 (R01121, EC 4.1.1.33). Catalysed by diphosphomevalonate decarboxylase: mvaD (DCC27_011080).
Step 7: Isopentenyl diphosphate <=> Dimethylallyl diphosphate (R01123, EC 5.3.3.2). Catalysed by isopentenyl-diphosphate Delta-isomerase: DCC27_011090.

Threonine biosynthesis, aspartate => homoserine => threonine (module M00018, complete in this genome)
Step 1: L-Aspartate <=> 4-Phospho-L-aspartate. ATP + L-Aspartate <=> ADP + 4-Phospho-L-aspartate (R00480, EC 2.7.2.4). Catalysed by aspartate kinase: DCC27_007775.
Step 2: 4-Phospho-L-aspartate <=> L-Aspartate 4-semialdehyde. L-Aspartate 4-semialdehyde + Orthophosphate + NADP+ <=> 4-Phospho-L-aspartate + NADPH + H+ (R02291, EC 1.2.1.11). Catalysed by aspartate-semialdehyde dehydrogenase: asd (DCC27_000165).
Step 3: L-Aspartate 4-semialdehyde <=> L-Homoserine. L-Homoserine + NAD+ <=> L-Aspartate 4-semialdehyde + NADH + H+ (R01773, EC 1.1.1.3). Catalysed by homoserine dehydrogenase: DCC27_001615. Alternatively: L-Homoserine + NADP+ <=> L-Aspartate 4-semialdehyde + NADPH + H+ (R01775, EC 1.1.1.3). Catalysed by homoserine dehydrogenase: DCC27_001615.
Step 4: L-Homoserine <=> O-Phospho-L-homoserine. ATP + L-Homoserine <=> ADP + O-Phospho-L-homoserine (R01771, EC 2.7.1.39). Catalysed by homoserine kinase: DCC27_001620.
Step 5: O-Phospho-L-homoserine <=> L-Threonine. O-Phospho-L-homoserine + H2O <=> L-Threonine + Orthophosphate (R01466, EC 4.2.3.1). Catalysed by threonine synthase: DCC27_008055.

Leucine biosynthesis, 2-oxoisovalerate => 2-oxoisocaproate (module M00432, complete in this genome)
Step 1: 3-Methyl-2-oxobutanoic acid + Acetyl-CoA <=> alpha-Isopropylmalate. alpha-Isopropylmalate + CoA <=> Acetyl-CoA + 3-Methyl-2-oxobutanoic acid + H2O (R01213, EC 2.3.3.13). Catalysed by 2-isopropylmalate synthase: leuA (DCC27_003870).
Step 2: alpha-Isopropylmalate <=> (2R,3S)-3-Isopropylmalate. alpha-Isopropylmalate <=> 2-Isopropylmaleate + H2O (R03968, EC 4.2.1.33). Catalysed by 3-isopropylmalate/(R)-2-methylmalate dehydratase large subunit: leuC (DCC27_001975); 3-isopropylmalate/(R)-2-methylmalate dehydratase small subunit: leuD (DCC27_001980). Then: (2R,3S)-3-Isopropylmalate <=> 2-Isopropylmaleate + H2O (R04001, EC 4.2.1.33). Catalysed by 3-isopropylmalate/(R)-2-methylmalate dehydratase large subunit: leuC; 3-isopropylmalate/(R)-2-methylmalate dehydratase small subunit: leuD.
Step 3: (2R,3S)-3-Isopropylmalate => 4-Methyl-2-oxopentanoate. (2R,3S)-3-Isopropylmalate + NAD+ <=> (2S)-2-Isopropyl-3-oxosuccinate + NADH + H+ (R04426, EC 1.1.1.85). Catalysed by 3-isopropylmalate dehydrogenase: DCC27_001935. Then: 4-Methyl-2-oxopentanoate + CO2 <=> (2S)-2-Isopropyl-3-oxosuccinate (R01652). Non-enzymatic.

C10-C20 isoprenoid biosynthesis, bacteria (module M00364, complete in this genome)
Step 1: Dimethylallyl diphosphate + Isopentenyl diphosphate <=> Geranyl diphosphate. Dimethylallyl diphosphate + Isopentenyl diphosphate <=> Diphosphate + Geranyl diphosphate (R01658, EC 2.5.1.1). Catalysed by geranylgeranyl diphosphate synthase, type I: DCC27_004695.
Step 2: Geranyl diphosphate + Isopentenyl diphosphate <=> trans,trans-Farnesyl diphosphate. Geranyl diphosphate + Isopentenyl diphosphate <=> Diphosphate + trans,trans-Farnesyl diphosphate (R02003, EC 2.5.1.10). Catalysed by geranylgeranyl diphosphate synthase, type I: DCC27_004695.
Step 3: trans,trans-Farnesyl diphosphate + Isopentenyl diphosphate <=> Geranylgeranyl diphosphate. trans,trans-Farnesyl diphosphate + Isopentenyl diphosphate <=> Diphosphate + Geranylgeranyl diphosphate (R02061, EC 2.5.1.29). Catalysed by geranylgeranyl diphosphate synthase, type I: DCC27_004695.

Cysteine biosynthesis, serine => cysteine (module M00021, complete in this genome)
Step 1: L-Serine <=> O-Acetyl-L-serine. L-Serine + Acetyl-CoA <=> O-Acetyl-L-serine + CoA (R00586, EC 2.3.1.30). Catalysed by serine O-acetyltransferase: cysE (DCC27_002280).
Step 2: O-Acetyl-L-serine + Hydrogen sulfide <=> L-Cysteine. O-Acetyl-L-serine + Hydrogen sulfide <=> L-Cysteine + Acetate (R00897, EC 2.5.1.47). Catalysed by cysteine synthase: cysK (DCC27_002285).

Riboflavin biosynthesis, plants and bacteria, GTP => riboflavin/FMN/FAD (module M00125, partly present)
Step 1: GTP <=> 2,5-Diamino-6-(5-phospho-D-ribosylamino)pyrimidin-4(3H)-one. GTP + 4 H2O <=> Formate + 2,5-Diamino-6-(5-phospho-D-ribosylamino)pyrimidin-4(3H)-one + 2 Orthophosphate (R00425, EC 3.5.4.25). Catalysed by 3,4-dihydroxy 2-butanone 4-phosphate synthase / GTP cyclohydrolase II: ribB (DCC27_007715).
Step 2: 2,5-Diamino-6-(5-phospho-D-ribosylamino)pyrimidin-4(3H)-one <=> 5-Amino-6-(5'-phosphoribosylamino)uracil. 2,5-Diamino-6-(5-phospho-D-ribosylamino)pyrimidin-4(3H)-one + H2O <=> 5-Amino-6-(5'-phosphoribosylamino)uracil + Ammonia (R03459, EC 3.5.4.26). Catalysed by diaminohydroxyphosphoribosylaminopyrimidine deaminase / 5-amino-6-(5-phosphoribosylamino)uracil reductase: ribD (DCC27_007705).
Step 3: 5-Amino-6-(5'-phosphoribosylamino)uracil <=> 5-Amino-6-(5'-phospho-D-ribitylamino)uracil. 5-Amino-6-(5'-phospho-D-ribitylamino)uracil + NADP+ <=> 5-Amino-6-(5'-phosphoribosylamino)uracil + NADPH + H+ (R03458, EC 1.1.1.193). Catalysed by diaminohydroxyphosphoribosylaminopyrimidine deaminase / 5-amino-6-(5-phosphoribosylamino)uracil reductase: ribD.
Step 4: 5-Amino-6-(5'-phospho-D-ribitylamino)uracil <=> 5-Amino-6-(1-D-ribitylamino)uracil. Reaction R07280.
Step 5: New starting compound: D-Ribulose 5-phosphate <=> L-3,4-Dihydroxybutan-2-one 4-phosphate. D-Ribulose 5-phosphate <=> L-3,4-Dihydroxybutan-2-one 4-phosphate + Formate (R07281, EC 4.1.99.12). Catalysed by 3,4-dihydroxy 2-butanone 4-phosphate synthase / GTP cyclohydrolase II: ribB.
Step 6: 5-Amino-6-(1-D-ribitylamino)uracil + L-3,4-Dihydroxybutan-2-one 4-phosphate <=> 6,7-Dimethyl-8-(D-ribityl)lumazine. 5-Amino-6-(1-D-ribitylamino)uracil + L-3,4-Dihydroxybutan-2-one 4-phosphate <=> 6,7-Dimethyl-8-(D-ribityl)lumazine + 2 H2O + Orthophosphate (R04457, EC 2.5.1.78). Catalysed by 6,7-dimethyl-8-ribityllumazine synthase: DCC27_007720.
Step 7: 6,7-Dimethyl-8-(D-ribityl)lumazine <=> Riboflavin. 2 6,7-Dimethyl-8-(D-ribityl)lumazine <=> Riboflavin + 5-Amino-6-(1-D-ribitylamino)uracil (R00066, EC 2.5.1.9). Catalysed by riboflavin synthase: DCC27_007710.
Step 8: Riboflavin <=> FMN. ATP + Riboflavin <=> ADP + FMN (R00549, EC 2.7.1.26). Catalysed by riboflavin kinase / FMN adenylyltransferase: DCC27_005355.
Step 9: FMN <=> FAD. ATP + FMN <=> Diphosphate + FAD (R00161, EC 2.7.7.2). Catalysed by riboflavin kinase / FMN adenylyltransferase: DCC27_005355.

Menaquinone biosynthesis, chorismate (+ polyprenyl-PP) => menaquinol (module M00116, partly present)
Step 1: Chorismate <=> Isochorismate (R01717, EC 5.4.4.2). Catalysed by menaquinone-specific isochorismate synthase: DCC27_000005.
Step 2: Isochorismate <=> 2-Succinyl-5-enolpyruvyl-6-hydroxy-3-cyclohexene-1-carboxylate. Isochorismate + 2-Oxoglutarate <=> 2-Succinyl-5-enolpyruvyl-6-hydroxy-3-cyclohexene-1-carboxylate + CO2 (R08165, EC 2.2.1.9). Catalysed by 2-succinyl-5-enolpyruvyl-6-hydroxy-3-cyclohexene-1-carboxylate synthase: menD (DCC27_012060).
Step 3: 2-Succinyl-5-enolpyruvyl-6-hydroxy-3-cyclohexene-1-carboxylate <=> (1R,6R)-6-Hydroxy-2-succinylcyclohexa-2,4-diene-1-carboxylate. Reaction R08166.
Step 4: (1R,6R)-6-Hydroxy-2-succinylcyclohexa-2,4-diene-1-carboxylate <=> 2-Succinylbenzoate. 2-Succinylbenzoate + H2O <=> (1R,6R)-6-Hydroxy-2-succinylcyclohexa-2,4-diene-1-carboxylate (R04031, EC 4.2.1.113). Catalysed by o-succinylbenzoate synthase: DCC27_012055.
Step 5: 2-Succinylbenzoate <=> 2-Succinylbenzoyl-CoA. ATP + 2-Succinylbenzoate + CoA <=> AMP + Diphosphate + 2-Succinylbenzoyl-CoA (R04030, EC 6.2.1.26). Catalysed by o-succinylbenzoate---CoA ligase: DCC27_012015.
Step 6: 2-Succinylbenzoyl-CoA <=> 1,4-Dihydroxy-2-naphthoyl-CoA. 2-Succinylbenzoyl-CoA <=> 1,4-Dihydroxy-2-naphthoyl-CoA + H2O (R07263, EC 4.1.3.36). Catalysed by naphthoate synthase: DCC27_012020.
Step 7: 1,4-Dihydroxy-2-naphthoyl-CoA <=> 1,4-Dihydroxy-2-naphthoate. 1,4-Dihydroxy-2-naphthoyl-CoA + H2O <=> 1,4-Dihydroxy-2-naphthoate + CoA (R07262, EC 3.1.2.28). Catalysed by 1,4-dihydroxy-2-naphthoyl-CoA hydrolase: DCC27_009625.
Step 8: 1,4-Dihydroxy-2-naphthoate + all-trans-Polyprenyl diphosphate <=> Demethylmenaquinol. all-trans-Polyprenyl diphosphate + 1,4-Dihydroxy-2-naphthoate <=> Demethylmenaquinol + Diphosphate + CO2 (R10757, EC 2.5.1.74). Catalysed by 1,4-dihydroxy-2-naphthoate polyprenyltransferase: DCC27_012010.
Step 9: Demethylmenaquinol <=> Menaquinol. Demethylmenaquinol + S-Adenosyl-L-methionine <=> Menaquinol + S-Adenosyl-L-homocysteine (R09736, EC 2.1.1.163). Catalysed by demethylmenaquinone methyltransferase / 2-methoxy-6-polyprenyl-1,4-benzoquinol methylase: DCC27_009675.

Heme biosynthesis, plants and bacteria, glutamate => heme (module M00121, partly present)
Step 1: L-Glutamate <=> L-Glutamyl-tRNA(Glu). tRNA(Glu) + L-Glutamate + ATP <=> L-Glutamyl-tRNA(Glu) + Diphosphate + AMP (R05578, EC 6.1.1.17). Catalysed by glutamyl-tRNA synthetase: DCC27_001950.
Step 2: L-Glutamyl-tRNA(Glu) <=> (S)-4-Amino-5-oxopentanoate. L-Glutamyl-tRNA(Glu) + NADPH + H+ <=> (S)-4-Amino-5-oxopentanoate + tRNA(Glu) + NADP+ (R04109, EC 1.2.1.70). Catalysed by glutamyl-tRNA reductase: DCC27_001090.
Step 3: (S)-4-Amino-5-oxopentanoate <=> 5-Aminolevulinate. 5-Aminolevulinate <=> (S)-4-Amino-5-oxopentanoate (R02272, EC 5.4.3.8). Catalysed by glutamate-1-semialdehyde 2,1-aminomutase: hemL (DCC27_001130).
Step 4: 5-Aminolevulinate <=> Porphobilinogen. 2 5-Aminolevulinate <=> Porphobilinogen + 2 H2O (R00036, EC 4.2.1.24). Catalysed by porphobilinogen synthase: DCC27_001125.
Step 5: Porphobilinogen <=> Hydroxymethylbilane. 4 Porphobilinogen + H2O <=> Hydroxymethylbilane + 4 Ammonia (R00084, EC 2.5.1.61). Catalysed by hydroxymethylbilane synthase: DCC27_001110.
Step 6: Hydroxymethylbilane <=> Uroporphyrinogen III. Reaction R03165.
Step 7: Uroporphyrinogen III <=> Coproporphyrinogen III. Uroporphyrinogen III <=> Coproporphyrinogen III + 4 CO2 (R03197, EC 4.1.1.37). Catalysed by uroporphyrinogen decarboxylase: DCC27_001095.
Step 8: Coproporphyrinogen III <=> Protoporphyrinogen IX. Reaction R03220 or R06895.
Step 9: Protoporphyrinogen IX <=> Protoporphyrin. Protoporphyrinogen IX + 3 Oxygen <=> Protoporphyrin + 3 Hydrogen peroxide (R03222, EC 1.3.3.4). Catalysed by protoporphyrinogen/coproporphyrinogen III oxidase: DCC27_001100.
Step 10: Protoporphyrin <=> Heme. Protoporphyrin + Fe2+ <=> Heme + 2 H+ (R00310, EC 4.98.1.1). Catalysed by protoporphyrin/coproporphyrin ferrochelatase: DCC27_006240.

Lysine biosynthesis, DAP aminotransferase pathway, aspartate => lysine (module M00527, partly present)
Step 1: L-Aspartate <=> 4-Phospho-L-aspartate. Reaction R00480 (DCC27_007775), as in step 1 of module M00018.
Step 2: 4-Phospho-L-aspartate <=> L-Aspartate 4-semialdehyde. Reaction R02291 (asd), as in step 2 of module M00018.
Step 3: L-Aspartate 4-semialdehyde <=> (2S,4S)-4-Hydroxy-2,3,4,5-tetrahydrodipicolinate. L-Aspartate 4-semialdehyde + Pyruvate <=> (2S,4S)-4-Hydroxy-2,3,4,5-tetrahydrodipicolinate + H2O (R10147, EC 4.3.3.7). Catalysed by 4-hydroxy-tetrahydrodipicolinate synthase: dapA (DCC27_005210).
Step 4: (2S,4S)-4-Hydroxy-2,3,4,5-tetrahydrodipicolinate <=> 2,3,4,5-Tetrahydrodipicolinate. 2,3,4,5-Tetrahydrodipicolinate + NAD+ + H2O <=> (2S,4S)-4-Hydroxy-2,3,4,5-tetrahydrodipicolinate + NADH + H+ (R04198, EC 1.17.1.8). Catalysed by 4-hydroxy-tetrahydrodipicolinate reductase: DCC27_005225. Alternatively: 2,3,4,5-Tetrahydrodipicolinate + NADP+ + H2O <=> (2S,4S)-4-Hydroxy-2,3,4,5-tetrahydrodipicolinate + NADPH + H+ (R04199, EC 1.17.1.8). Catalysed by 4-hydroxy-tetrahydrodipicolinate reductase: DCC27_005225.
Step 5: 2,3,4,5-Tetrahydrodipicolinate <=> LL-2,6-Diaminoheptanedioate. Reaction R07613.
Step 6: LL-2,6-Diaminoheptanedioate <=> meso-2,6-Diaminoheptanedioate. Reaction R02735.
Step 7: meso-2,6-Diaminoheptanedioate <=> L-Lysine. meso-2,6-Diaminoheptanedioate <=> L-Lysine + CO2 (R00451, EC 4.1.1.20). Catalysed by diaminopimelate decarboxylase: lysA (DCC27_001610), DCC27_009860.

Shikimate pathway, phosphoenolpyruvate + erythrose-4P => chorismate (module M00022, partly present)
Step 1: Phosphoenolpyruvate + D-Erythrose 4-phosphate <=> 2-Dehydro-3-deoxy-D-arabino-heptonate 7-phosphate. Phosphoenolpyruvate + D-Erythrose 4-phosphate + H2O <=> 2-Dehydro-3-deoxy-D-arabino-heptonate 7-phosphate + Orthophosphate (R01826, EC 2.5.1.54). Catalysed by 3-deoxy-7-phosphoheptulonate synthase: DCC27_004715.
Step 2: 2-Dehydro-3-deoxy-D-arabino-heptonate 7-phosphate <=> 3-Dehydroquinate. 2-Dehydro-3-deoxy-D-arabino-heptonate 7-phosphate <=> 3-Dehydroquinate + Orthophosphate (R03083, EC 4.2.3.4). Catalysed by 3-dehydroquinate synthase: DCC27_004135.
Step 3: 3-Dehydroquinate <=> 3-Dehydroshikimate. 3-Dehydroquinate <=> 3-Dehydroshikimate + H2O (R03084, EC 4.2.1.10). Catalysed by 3-dehydroquinate dehydratase I: aroD (DCC27_003720).
Step 4: 3-Dehydroshikimate <=> Shikimate. Reaction R02413.
Step 5: Shikimate <=> Shikimate 3-phosphate. ATP + Shikimate <=> ADP + Shikimate 3-phosphate (R02412, EC 2.7.1.71). Catalysed by shikimate kinase: DCC27_004140.
Step 6: Shikimate 3-phosphate <=> 5-O-(1-Carboxyvinyl)-3-phosphoshikimate. Phosphoenolpyruvate + Shikimate 3-phosphate <=> Orthophosphate + 5-O-(1-Carboxyvinyl)-3-phosphoshikimate (R03460, EC 2.5.1.19). Catalysed by 3-phosphoshikimate 1-carboxyvinyltransferase: aroA (DCC27_001515).
Step 7: 5-O-(1-Carboxyvinyl)-3-phosphoshikimate <=> Chorismate. 5-O-(1-Carboxyvinyl)-3-phosphoshikimate <=> Chorismate + Orthophosphate (R01714, EC 4.2.3.5). Catalysed by chorismate synthase: DCC27_004145.

Tryptophan biosynthesis, chorismate => tryptophan (module M00023, partly present)
Step 1: Chorismate <=> Anthranilate. Chorismate + Ammonia <=> Anthranilate + Pyruvate + H2O (R00985, EC 4.1.3.27). Catalysed by anthranilate synthase component I: DCC27_003135. Alternatively: Chorismate + L-Glutamine <=> Anthranilate + Pyruvate + L-Glutamate (R00986, EC 4.1.3.27). Catalysed by anthranilate synthase component I: DCC27_003135.
Step 2: Anthranilate <=> N-(5-Phospho-D-ribosyl)anthranilate. N-(5-Phospho-D-ribosyl)anthranilate + Diphosphate <=> Anthranilate + 5-Phospho-alpha-D-ribose 1-diphosphate (R01073, EC 2.4.2.18). Catalysed by anthranilate phosphoribosyltransferase: trpD (DCC27_003740).
Step 3: N-(5-Phospho-D-ribosyl)anthranilate <=> 1-(2-Carboxyphenylamino)-1-deoxy-D-ribulose 5-phosphate (R03509, EC 5.3.1.24). Catalysed by phosphoribosylanthranilate isomerase: DCC27_003230; phosphoribosyl isomerase A: priA.
Step 4: 1-(2-Carboxyphenylamino)-1-deoxy-D-ribulose 5-phosphate <=> Indoleglycerol phosphate. 1-(2-Carboxyphenylamino)-1-deoxy-D-ribulose 5-phosphate <=> Indoleglycerol phosphate + CO2 + H2O (R03508, EC 4.1.1.48). Catalysed by indole-3-glycerol phosphate synthase: trpC (DCC27_003150).
Step 5: Indoleglycerol phosphate <=> L-Tryptophan. L-Serine + Indoleglycerol phosphate <=> L-Tryptophan + D-Glyceraldehyde 3-phosphate + H2O (R02722, EC 4.2.1.20). Catalysed by tryptophan synthase alpha chain: DCC27_003160; tryptophan synthase beta chain: trpB (DCC27_003155).

Glyoxylate cycle (module M00012, partly present)
Step 1: Acetyl-CoA + Oxaloacetate <=> Citrate. Citrate + CoA <=> Acetyl-CoA + H2O + Oxaloacetate (R00351, EC 2.3.3.1, 2.3.3.5). Catalysed by citrate synthase: DCC27_001005; 2-methylcitrate synthase: DCC27_007455.
Step 2: Citrate <=> cis-Aconitate. Citrate <=> cis-Aconitate + H2O (R01325, EC 4.2.1.3). Catalysed by aconitate hydratase A / 2-methylisocitrate dehydratase: acnA (DCC27_004375).
Step 3: cis-Aconitate <=> Isocitrate. Isocitrate <=> cis-Aconitate + H2O (R01900, EC 4.2.1.3). Catalysed by aconitate hydratase A / 2-methylisocitrate dehydratase: acnA.
Step 4: Isocitrate <=> Glyoxylate. Isocitrate <=> Succinate + Glyoxylate (R00479, EC 4.1.3.1). Catalysed by isocitrate/methylisocitrate lyase: DCC27_007670.
Step 5: Acetyl-CoA + Glyoxylate <=> (S)-Malate. (S)-Malate + CoA <=> Acetyl-CoA + H2O + Glyoxylate (R00472, EC 2.3.3.9). Catalysed by malate synthase: DCC27_007675, DCC27_010415.
Step 6: (S)-Malate <=> Oxaloacetate. Reaction R00342.

Ornithine-ammonia cycle (module M00978, partly present)
Step 1: Ammonia <=> L-Glutamine. ATP + L-Glutamate + Ammonia <=> ADP + Orthophosphate + L-Glutamine (R00253, EC 6.3.1.2). Catalysed by glutamine synthetase: glnA (DCC27_004530), glnA (DCC27_004545).
Step 2: L-Glutamine <=> Carbamoyl phosphate. 2 ATP + L-Glutamine + HCO3- + H2O <=> 2 ADP + Orthophosphate + L-Glutamate + Carbamoyl phosphate (R00575, EC 6.3.5.5). Catalysed by carbamoyl-phosphate synthase large subunit: DCC27_004095; carbamoyl-phosphate synthase small subunit: DCC27_004100.
Step 3: Carbamoyl phosphate <=> L-Citrulline. Carbamoyl phosphate + L-Ornithine <=> Orthophosphate + L-Citrulline (R01398, EC 2.1.3.3). Catalysed by ornithine carbamoyltransferase: argF (DCC27_004900).
Step 4: L-Citrulline <=> N-(L-Arginino)succinate. ATP + L-Citrulline + L-Aspartate <=> AMP + Diphosphate + N-(L-Arginino)succinate (R01954, EC 6.3.4.5). Catalysed by argininosuccinate synthase: DCC27_011040.
Step 5: N-(L-Arginino)succinate <=> L-Arginine. N-(L-Arginino)succinate <=> Fumarate + L-Arginine (R01086, EC 4.3.2.1). Catalysed by argininosuccinate lyase: argH (DCC27_004885), DCC27_006100.
Step 6: L-Arginine <=> CO2 + Ammonia. Reaction R13308.

Pantothenate biosynthesis, valine/L-aspartate => pantothenate (module M00119, partly present)
Step 1: L-Valine <=> 3-Methyl-2-oxobutanoic acid. Reaction R01214 (DCC27_001940), as in step 5 of module M00019.
Step 2: 3-Methyl-2-oxobutanoic acid <=> 2-Dehydropantoate. 5,10-Methylenetetrahydrofolate + 3-Methyl-2-oxobutanoic acid + H2O <=> Tetrahydrofolate + 2-Dehydropantoate (R01226, EC 2.1.2.11). Catalysed by 3-methyl-2-oxobutanoate hydroxymethyltransferase: panB (DCC27_004555).
Step 3: 2-Dehydropantoate <=> (R)-Pantoate. Reaction R02472.
Step 4: New starting compound: L-Aspartate <=> beta-Alanine. L-Aspartate <=> beta-Alanine + CO2 (R00489, EC 4.1.1.11). Catalysed by aspartate 1-decarboxylase: DCC27_010250.
Step 5: (R)-Pantoate + beta-Alanine <=> Pantothenate. ATP + (R)-Pantoate + beta-Alanine <=> AMP + Diphosphate + Pantothenate (R02473, EC 6.3.2.1). Catalysed by pantoate--beta-alanine ligase: DCC27_008705.

Trehalose biosynthesis, D-glucose-1P => trehalose (module M00565, partly present)
Step 1: D-Glucose 1-phosphate <=> ADP-glucose. ATP + D-Glucose 1-phosphate <=> Diphosphate + ADP-glucose (R00948, EC 2.7.7.27). Catalysed by glucose-1-phosphate adenylyltransferase: glgC (DCC27_003535).
Step 2: ADP-glucose <=> Amylose. Reaction R02421.
Step 3: Amylose <=> Starch (R02110, EC 2.4.1.18). Catalysed by 1,4-alpha-glucan branching enzyme: glgB (DCC27_007225).
Step 4: Starch <=> Maltodextrin. Reaction R11261.
Step 5: Maltodextrin <=> 1-alpha-D-[(1->4)-alpha-D-Glucosyl](n-1)-alpha-D-glucopyranoside (R01824, EC 5.4.99.15). Catalysed by (1->4)-alpha-D-glucan 1-alpha-D-glucosylmutase: treY (DCC27_007175).
Step 6: 1-alpha-D-[(1->4)-alpha-D-Glucosyl](n-1)-alpha-D-glucopyranoside <=> alpha,alpha-Trehalose. 1-alpha-D-[(1->4)-alpha-D-Glucosyl](n-1)-alpha-D-glucopyranoside + H2O <=> alpha,alpha-Trehalose + Maltodextrin (R11256, EC 3.2.1.141). Catalysed by maltooligosyltrehalose trehalohydrolase: treZ (DCC27_007170).

Phenylalanine biosynthesis, chorismate => phenylpyruvate => phenylalanine (module M00024, partly present)
Step 1: Chorismate <=> Prephenate (R01715, EC 5.4.99.5). Catalysed by chorismate mutase: DCC27_001265.
Step 2: Prephenate <=> Phenylpyruvate. Prephenate <=> Phenylpyruvate + H2O + CO2 (R01373, EC 4.2.1.51). Catalysed by prephenate dehydratase: DCC27_008805.
Step 3: Phenylpyruvate <=> L-Phenylalanine. L-Phenylalanine + 2-Oxoglutarate <=> Phenylpyruvate + L-Glutamate (R00694, EC 2.6.1.1, 2.6.1.9). Catalysed by aspartate aminotransferase: DCC27_000230; histidinol-phosphate aminotransferase: DCC27_005115, DCC27_010975.

dTDP-L-Rha biosynthesis, Glc-1P => dTDP-L-Rha (module M00793, partly present)
Step 1: D-Glucose 1-phosphate <=> dTDP-glucose. dTTP + D-Glucose 1-phosphate <=> Diphosphate + dTDP-glucose (R02328, EC 2.7.7.24). Catalysed by glucose-1-phosphate thymidylyltransferase: DCC27_006145.
Step 2: dTDP-glucose <=> dTDP-4-oxo-6-deoxy-D-glucose. dTDP-glucose <=> dTDP-4-oxo-6-deoxy-D-glucose + H2O (R06513, EC 4.2.1.46). Catalysed by dTDP-glucose 4,6-dehydratase: rfbB (DCC27_006140).
Step 3: dTDP-4-oxo-6-deoxy-D-glucose <=> dTDP-4-dehydro-beta-L-rhamnose. Reaction R06514.
Step 4: dTDP-4-dehydro-beta-L-rhamnose <=> dTDP-L-rhamnose. Reaction R02777.

Further reactions
  OPC8-CoA <=> trans-2-Enoyl-OPC8-CoA. OPC8-CoA + FAD <=> trans-2-Enoyl-OPC8-CoA + FADH2 (R07888, EC 1.3.3.6). Catalysed by acyl-CoA oxidase: DCC27_003545.
  OPC6-CoA <=> trans-2-Enoyl-OPC6-CoA. OPC6-CoA + FAD <=> trans-2-Enoyl-OPC6-CoA + FADH2 (R07892, EC 1.3.3.6). Catalysed by acyl-CoA oxidase: DCC27_003545.
  OPC4-CoA <=> trans-2-Enoyl-OPC4-CoA. OPC4-CoA + FAD <=> trans-2-Enoyl-OPC4-CoA + FADH2 (R07896, EC 1.3.3.6). Catalysed by acyl-CoA oxidase: DCC27_003545.
  Glycolate + Oxygen <=> Glyoxylate + Hydrogen peroxide (R00475, EC 1.1.3.15). Catalysed by glycolate dehydrogenase FAD-linked subunit: DCC27_010325, DCC27_010410.
  Hydrogen peroxide <=> Oxygen. 2 Hydrogen peroxide <=> Oxygen + 2 H2O (R00009, EC 1.11.1.6). Catalysed by catalase: DCC27_006860.
  Glycine <=> L-Serine. 5,10-Methylenetetrahydrofolate + Glycine + H2O <=> Tetrahydrofolate + L-Serine (R00945, EC 2.1.2.1). Catalysed by glycine hydroxymethyltransferase: DCC27_006850.
  Glycine <=> Ammonia. Glycine + Tetrahydrofolate + NAD+ <=> 5,10-Methylenetetrahydrofolate + Ammonia + CO2 + NADH + H+ (R01221, EC 1.4.1.27). Catalysed by glycine cleavage system P protein (glycine dehydrogenase): gcvP (DCC27_000605); dihydrolipoyl dehydrogenase: lpdA (DCC27_004500); glycine cleavage system T protein (aminomethyltransferase): gcvT (DCC27_000610); glycine cleavage system H protein: gcvH (DCC27_000615).
  2-Methoxy-6-all-trans-polyprenyl-1,4-benzoquinol <=> 5-Methoxy-2-methyl-3-(all-trans-polyprenyl)benzene-1,4-diol. S-Adenosyl-L-methionine + 2-Methoxy-6-all-trans-polyprenyl-1,4-benzoquinol <=> S-Adenosyl-L-homocysteine + 5-Methoxy-2-methyl-3-(all-trans-polyprenyl)benzene-1,4-diol (R09737, EC 2.1.1.201). Catalysed by demethylmenaquinone methyltransferase / 2-methoxy-6-polyprenyl-1,4-benzoquinol methylase: DCC27_009675.
  D-Fructose 6-phosphate <=> D-Mannose 6-phosphate. D-Mannose 6-phosphate <=> D-Fructose 6-phosphate (R00772, EC 5.3.1.8). Catalysed by mannose-6-phosphate isomerase: manA (DCC27_006360).
  D-Mannose 6-phosphate <=> D-Mannose 1-phosphate (R01818, EC 5.4.2.8). Catalysed by phosphomannomutase: DCC27_005925, DCC27_007395.
  D-Mannose 1-phosphate <=> GDP-mannose. GTP + D-Mannose 1-phosphate <=> Diphosphate + GDP-mannose (R00885, EC 2.7.7.13). Catalysed by mannose-1-phosphate guanylyltransferase: DCC27_006560.
  4-(Cytidine 5'-diphospho)-2-C-methyl-D-erythritol <=> 2-Phospho-4-(cytidine 5'-diphospho)-2-C-methyl-D-erythritol. 4-(Cytidine 5'-diphospho)-2-C-methyl-D-erythritol + ATP <=> 2-Phospho-4-(cytidine 5'-diphospho)-2-C-methyl-D-erythritol + ADP (R05634, EC 2.7.1.148). Catalysed by 4-diphosphocytidyl-2-C-methyl-D-erythritol kinase: DCC27_006220.
  Indoleglycerol phosphate <=> Indole. Indoleglycerol phosphate <=> Indole + D-Glyceraldehyde 3-phosphate (R02340, EC 4.2.1.20). Catalysed by tryptophan synthase alpha chain: DCC27_003160; tryptophan synthase beta chain: trpB.
  L-Methionine <=> S-Adenosyl-L-methionine. Orthophosphate + Diphosphate + S-Adenosyl-L-methionine <=> ATP + L-Methionine + H2O (R00177, EC 2.5.1.6). Catalysed by S-adenosylmethionine synthetase: DCC27_004055.
  L-Arogenate <=> L-Phenylalanine. L-Arogenate <=> L-Phenylalanine + H2O + CO2 (R00691, EC 4.2.1.51). Catalysed by prephenate dehydratase: DCC27_008805.
  Cadaverine => N-Hydroxycadaverine. Cadaverine + FADH2 + Oxygen <=> N-Hydroxycadaverine + FAD + H2O (R13598, EC 1.14.13.-). Catalysed by putrescine/cadaverine/1,3-diaminopropane N-hydroxylase: DCC27_010870.
  trans,trans-Farnesyl diphosphate <=> di-trans,poly-cis-Undecaprenyl diphosphate. trans,trans-Farnesyl diphosphate + 8 Isopentenyl diphosphate <=> di-trans,poly-cis-Undecaprenyl diphosphate + 8 Diphosphate (R06447, EC 2.5.1.31). Catalysed by undecaprenyl diphosphate synthase: DCC27_003860.
  Acyl-carrier protein + Malonyl-CoA <=> Malonyl-[acyl-carrier protein]. Malonyl-CoA + Acyl-carrier protein <=> CoA + Malonyl-[acyl-carrier protein] (R01626, EC 2.3.1.39). Catalysed by [acyl-carrier-protein] S-malonyltransferase: DCC27_002230.
  Acetyl-CoA <=> Malonyl-CoA. ATP + Acetyl-CoA + HCO3- <=> ADP + Orthophosphate + Malonyl-CoA (R00742, EC 6.4.1.2). Catalysed by acetyl-CoA/propionyl-CoA/long-chain acyl-CoA carboxylase, biotin carboxylase, biotin carboxyl carrier protein: DCC27_005905, DCC27_011010.
  Acetaldehyde <=> Acetate. Acetaldehyde + NAD+ + H2O <=> Acetate + NADH + H+ (R00710, EC 1.2.1.3). Catalysed by aldehyde dehydrogenase (NAD+): DCC27_008820.
  Acetate <=> Acetyl-CoA. ATP + Acetate + CoA <=> AMP + Diphosphate + Acetyl-CoA (R00235, EC 6.2.1.1). Catalysed by acetyl-CoA synthetase: DCC27_005730, DCC27_005745, acs (DCC27_007940).
  Acetaldehyde <=> Acetate. Acetaldehyde + NADP+ + H2O <=> Acetate + NADPH + H+ (R00711, EC 1.2.1.-). Catalysed by aldehyde dehydrogenase: DCC27_001485.
